Pathway: Chlorocyclohexane and chlorobenzene degradation - Mycobacterium tuberculosis variant microti
KEGG pathway mmic00361
Organism: Mycobacterium tuberculosis variant microti (Prokaryotes > Bacteria > Actinomycetota > Mycobacterium)
Projected from a reference pathway through KEGG orthologs, so not all of it need apply to this organism.
Class: Metabolism > Xenobiotics biodegradation and metabolism

Reactions:
- 1,3,4,6-Tetrachloro-1,4-cyclohexadiene => 2,4,5-Trichloro-2,5-cyclohexadiene-1-ol. 1,3,4,6-Tetrachloro-1,4-cyclohexadiene + H2O <=> 2,4,5-Trichloro-2,5-cyclohexadiene-1-ol + Hydrochloric acid (R05369, EC 3.8.1.5). Catalysed by haloalkane dehalogenase: RN08_2037, RN08_2540, RN08_2858.
- 2,4,5-Trichloro-2,5-cyclohexadiene-1-ol => 2,5-Dichloro-2,5-cyclohexadiene-1,4-diol. 2,4,5-Trichloro-2,5-cyclohexadiene-1-ol + H2O <=> 2,5-Dichloro-2,5-cyclohexadiene-1,4-diol + Hydrochloric acid (R05370, EC 3.8.1.5). Catalysed by haloalkane dehalogenase: RN08_2037, RN08_2540, RN08_2858.
- 2,5-Dichloro-carboxymethylenebut-2-en-4-olide => 2,5-Dichloro-4-oxohex-2-enedioate. 2,5-Dichloro-carboxymethylenebut-2-en-4-olide + H2O <=> 2,5-Dichloro-4-oxohex-2-enedioate (R06835, EC 3.1.1.45). Catalysed by carboxymethylenebutenolidase: RN08_2277.
- cis-2-Chloro-4-carboxymethylenebut-2-en-1,4-olide => 2-Chloromaleylacetate. cis-2-Chloro-4-carboxymethylenebut-2-en-1,4-olide + H2O <=> 2-Chloromaleylacetate (R05511, EC 3.1.1.45). Catalysed by carboxymethylenebutenolidase: RN08_2277.
- trans-4-Carboxymethylenebut-2-en-4-olide => 2-Maleylacetate. trans-4-Carboxymethylenebut-2-en-4-olide + H2O <=> 2-Maleylacetate (R06838, EC 3.1.1.45). Catalysed by carboxymethylenebutenolidase: RN08_2277.
- cis-4-Carboxymethylenebut-2-en-4-olide => 2-Maleylacetate. cis-4-Carboxymethylenebut-2-en-4-olide + H2O <=> 2-Maleylacetate (R03893, EC 3.1.1.45). Catalysed by carboxymethylenebutenolidase: RN08_2277.
- Protoanemonin => cis-Acetylacrylate. Protoanemonin + H2O <=> cis-Acetylacrylate (R05510, EC 3.1.1.45). Catalysed by carboxymethylenebutenolidase: RN08_2277.
- beta-1,2,3,4,5,6-Hexachlorocyclohexane => beta-2,3,4,5,6-Pentachlorocyclohexanol. beta-1,2,3,4,5,6-Hexachlorocyclohexane + H2O <=> beta-2,3,4,5,6-Pentachlorocyclohexanol + Hydrochloric acid (R07669, EC 3.8.1.5). Catalysed by haloalkane dehalogenase: RN08_2037, RN08_2540, RN08_2858.
- beta-2,3,4,5,6-Pentachlorocyclohexanol => beta-2,3,5,6-Tetrachloro-1,4-cyclohexanediol. beta-2,3,4,5,6-Pentachlorocyclohexanol + H2O <=> beta-2,3,5,6-Tetrachloro-1,4-cyclohexanediol + Hydrochloric acid (R07670, EC 3.8.1.5). Catalysed by haloalkane dehalogenase: RN08_2037, RN08_2540, RN08_2858.
- 2,3,5-Trichlorodienelactone => 2,3,5-Trichloromaleylacetate. 2,3,5-Trichlorodienelactone + H2O <=> 2,3,5-Trichloromaleylacetate (R09136, EC 3.1.1.45). Catalysed by carboxymethylenebutenolidase: RN08_2277.
